Pentose phosphate pathway in Lactobacillus rhamnosus GG, ATCC 53103
Subsystem of AGORA 1.03 Lactobacillus rhamnosus GG, ATCC 53103, a genome-scale metabolic model of Lactobacillus rhamnosus GG, ATCC 53103. It holds 24 reactions and 30 genes.

1. Deoxyribokinase, EC 2.7.1.15
   ATP + 2-deoxy-D-ribose → 2-deoxy-D-ribose 5-phosphate(2-) + ADP + H+  (cytosol)
   Genes: 568703.33.peg.378

2. 2-Deoxy-D-ribose-5-phosphate acetaldehyde-lyase
   2-deoxy-D-ribose 5-phosphate(2-) ⇌ acetaldehyde + Glyceraldehyde 3-phosphate  (cytosol)
   Genes: 568703.33.peg.322

3. 2-dehydro-3-deoxy-D-gluconate-6-phosphate
   2-Dehydro-3-deoxy-D-gluconate 6-phosphate ⇌ Glyceraldehyde 3-phosphate + pyruvate  (cytosol)
   Genes: 568703.33.peg.2686 or 568703.33.peg.55 or 568703.33.peg.63

4. Transaldolase, EC 2.2.1.2
   Glyceraldehyde 3-phosphate + Sedoheptulose 7-phosphate ⇌ D-Erythrose 4-phosphate + D-Fructose 6-phosphate  (cytosol)
   Genes: 568703.33.peg.2734 or 568703.33.peg.400 or 568703.33.peg.419

5. Sedoheptulose 1,7-bisphosphate D-glyceraldehyde-3-phosphate-lyase, EC 4.1.2, 4.1.2.13
   Sedoheptulose 1,7-bisphosphate ⇌ Dihydroxyacetone phosphate + D-Erythrose 4-phosphate  (cytosol)
   Genes: 568703.33.peg.416 or 568703.33.peg.524 or 568703.33.peg.275

6. Transketolase, EC 2.2.1.1
   D-Erythrose 4-phosphate + D-xylulose 5-phosphate(2-) ⇌ D-Fructose 6-phosphate + Glyceraldehyde 3-phosphate  (cytosol)
   Genes: 568703.33.peg.407 and 568703.33.peg.408

7. Transketolase, EC 2.2.1.1
   alpha-D-Ribose 5-phosphate + D-xylulose 5-phosphate(2-) ⇌ Glyceraldehyde 3-phosphate + Sedoheptulose 7-phosphate  (cytosol)
   Genes: 568703.33.peg.407 and 568703.33.peg.408

8. ATPSedoheptulose 7-phosphate 1-phosphotransferase, EC 2.7.1, 2.7.1.11
   ATP + Sedoheptulose 7-phosphate → ADP + H+ + Sedoheptulose 1,7-bisphosphate  (cytosol)
   Genes: 568703.33.peg.1370

9. 2-Deoxy-D-Ribose 1-Phosphate 1, 5-Phosphomutase Ec:5.4.2.7
   2-Deoxy-D-ribose 1-phosphate ⇌ 2-deoxy-D-ribose 5-phosphate(2-)  (cytosol)
   Genes: 568703.33.peg.323

10. beta-D-Glucose-6-phosphateNADP+ 1-oxoreductase, EC 1.1.1.363, 1.1.1.49
   beta-D-glucose 6-phosphate + NADP+ ⇌ 6-phospho-D-glucono-1,5-lactone + H+ + NADPH  (cytosol)
   Genes: 568703.33.peg.767

11. Glucose 6-Phosphate Dehydrogenase, EC 1.1.1.363, 1.1.1.49
   D-Glucose 6-phosphate + NADP+ ⇌ 6-phospho-D-glucono-1,5-lactone + H+ + NADPH  (cytosol)
   Genes: 568703.33.peg.767

12. 6-Phosphogluconolactonase, EC 3.1.1.31
   6-phospho-D-glucono-1,5-lactone + H2O → 6-Phospho-D-gluconate + H+  (cytosol)
   Genes: 568703.33.peg.860

13. Phosphogluconate Dehydrogenase, EC 1.1.1.351, 1.1.1.44
   6-Phospho-D-gluconate + NADP+ → CO2 + NADPH + D-ribulose 5-phosphate(2-)  (cytosol)
   Genes: 568703.33.peg.1731 or 568703.33.peg.280

14. Ribulose 5-Phosphate 3-Epimerase, EC 5.1.3.1
   D-ribulose 5-phosphate(2-) ⇌ D-xylulose 5-phosphate(2-)  (cytosol)
   Genes: 568703.33.peg.401 or 568703.33.peg.1669

15. D-Xylulose 5-phosphate D-glyceraldehyde-3-phosphate-lyase
   phosphate + D-xylulose 5-phosphate(2-) → Acetyl phosphate + Glyceraldehyde 3-phosphate + H2O  (cytosol)
   Genes: 568703.33.peg.206

16. Ribose-5-Phosphate Isomerase, EC 5.3.1.6
   alpha-D-Ribose 5-phosphate ⇌ D-ribulose 5-phosphate(2-)  (cytosol)
   Genes: 568703.33.peg.2717

17. Gluconate dehydratase
   D-gluconate → 2-Dehydro-3-deoxy-D-gluconate + H2O  (cytosol)
   Genes: 568703.33.peg.2682

18. gluconokinase, EC 2.7.1.12
   ATP + D-gluconate → 6-Phospho-D-gluconate + ADP + H+  (cytosol)
   Genes: 568703.33.peg.282

19. beta-D-Glucose:NAD+ 1-oxoreductase
   beta D-glucose + NAD+ ⇌ Gluconolactone + H+ + NADH  (cytosol)
   Genes: 568703.33.peg.2202

20. beta-D-Glucose:NADP+ 1-oxoreductase
   beta D-glucose + NADP+ ⇌ Gluconolactone + H+ + NADPH  (cytosol)
   Genes: 568703.33.peg.2202

21. Phosphopentomutase, EC 5.4.2, 5.4.2.2, 5.4.2.7
   alpha-D-Ribose 1-phosphate ⇌ alpha-D-Ribose 5-phosphate  (cytosol)
   Genes: 568703.33.peg.323

22. Phosphoribosylpyrophosphate Synthetase, EC 2.7.6.1
   ATP + alpha-D-Ribose 5-phosphate ⇌ AMP + H+ + 5-Phospho-alpha-D-ribose 1-diphosphate  (cytosol)
   Genes: 568703.33.peg.2573 or 568703.33.peg.2932

23. Ribokinase, EC 2.7.1.15
   ATP + D-ribose → ADP + H+ + alpha-D-Ribose 5-phosphate  (cytosol)
   Genes: 568703.33.peg.378

24. Xylulokinase, EC 2.7.1.17
   ATP + D-xylulose → ADP + H+ + D-xylulose 5-phosphate(2-)  (cytosol)
   Genes: 568703.33.peg.2762 or 568703.33.peg.198